filtered-Reactions.tbl (DriesClose/Validation-PaRMMoSaHN): UDP-N-acetyl-D-glucosamine biosynthesis I
Organism: an organism or community that the file does not name
8 reactions and 3 genes.

- UTP + N-Acetyl-D-glucosamine1-phosphate <-> PPi + UDP-N-acetylglucosamine in the cytosol. UTP:N-acetyl-alpha-D-glucosamine-1-phosphate uridylyltransferase (EC 2.7.7.23), no gene assigned.
- D-glucose-6-phosphate <-> D-fructose-6-phosphate in the cytosol. D-glucose-6-phosphate aldose-ketose-isomerase (EC 5.3.1.9), encoded by HFBJIN_01820.
- L-Glutamine + D-fructose-6-phosphate <-> L-Glutamate + D-Glucosamine phosphate in the cytosol. L-glutamine:D-fructose-6-phosphate isomerase (deaminating) (EC 2.6.1.16, 5.3.1.19), encoded by HFBJIN_01390.
- L-Glutamine + 6-O-phosphonato-beta-D-fructofuranose <-> L-Glutamate + D-Glucosamine phosphate in the cytosol. L-glutamine:D-fructose-6-phosphate isomerase (deaminating) (EC 2.6.1.16, 5.3.1.19), encoded by HFBJIN_01390.
- D-Glucosamine1-phosphate <-> D-Glucosamine phosphate in the cytosol. D-Glucosamine 1-phosphate 1,6-phosphomutase (EC 5.4.2.10), encoded by HFBJIN_01245.
- beta-D-Glucose 6-phosphate <-> D-fructose-6-phosphate in the cytosol. beta-D-Glucose 6-phosphate ketol-isomerase (EC 5.3.1.9), encoded by HFBJIN_01820.
- D-glucose-6-phosphate <-> beta-D-Glucose 6-phosphate in the cytosol. alpha-D-Glucose 6-phosphate ketol-isomerase (EC 5.3.1.9), encoded by HFBJIN_01820.
- 6-O-phosphonato-alpha-D-glucopyranose <-> 6-O-phosphonato-beta-D-fructofuranose in the cytosol. alpha-D-Glucose 6-phosphate ketol-isomerase (EC 5.3.1.9), encoded by HFBJIN_01820.